One subsystem of C_reinhardtii_iCre1355_auto (ankueken/network_reduction_by_balanced_complexes), a genome-scale metabolic model of Chlamydomonas reinhardtii: 18 reactions and 12 genes.

1. 1-(5-phospho-D-ribosyl)-ATP:diphosphate phospho-alpha-D-ribosyl-transferase
   ATP + 5-Phospho-alpha-D-ribose 1-diphosphate → Diphosphate + 1-(5-Phosphoribosyl)-ATP  (cytosol)
   Genes: Cre09.g410650.t1.2 or Cre09.g410650.t2.1 or Cre09.g410650.t3.1

2. phosphoribosyl-ATP diphosphatase, cytosol
   H2O + 1-(5-Phosphoribosyl)-ATP → H+ + Diphosphate + 1-(5-Phosphoribosyl)-AMP  (cytosol)
   Genes: Cre13.g576650.t1.2

3. phosphoribosyl-AMP cyclohydrolase, cytosol
   H2O + 1-(5-Phosphoribosyl)-AMP → 1-(5-Phosphoribosyl)-5-[(5-phosphoribosylamino)methylideneamino]imidazole-4-carboxamide  (cytosol)
   Genes: Cre13.g576650.t1.2

4. 1-(5-phosphoribosyl)-5-[(5-phosphoribosylamino)methylideneamino]imidazole-4-carboxamide isomerase, cytosol
   1-(5-Phosphoribosyl)-5-[(5-phosphoribosylamino)methylideneamino]imidazole-4-carboxamide → 5-[(5-phospho-1-deoxyribulos-1-ylamino)methylideneamino]-1-(5-phosphoribosyl)imidazole-4-carboxamide  (cytosol)
   Genes: Cre11.g481500.t1.2 or Cre12.g495300.t1.2

5. imizadole glycerol phosphate synthase, cytosol
   L-Glutamine + 5-[(5-phospho-1-deoxyribulos-1-ylamino)methylideneamino]-1-(5-phosphoribosyl)imidazole-4-carboxamide → 5-Amino-1-(5-Phospho-D-ribosyl)imidazole-4-carboxamide + D-erythro-1-(Imidazol-4-yl)glycerol 3-phosphate + L-Glutamate + H+  (cytosol)
   Genes: Cre11.g481500.t1.2

6. imidazoleglycerol-phosphate dehydratase, cytosol
   D-erythro-1-(Imidazol-4-yl)glycerol 3-phosphate → H2O + 3-(Imidazol-4-yl)-2-oxopropyl phosphate  (cytosol)
   Genes: Cre02.g103850.t1.2

7. 5-Amino-2-oxopentanoate:2-oxoglutarate aminotransferase, cytosol
   L-Glutamate + 3-(Imidazol-4-yl)-2-oxopropyl phosphate → 2-Oxoglutarate + L-Histidinol phosphate  (cytosol)
   Genes: Cre16.g672385.t1.1

8. 5-Amino-2-oxopentanoate:2-oxoglutarate aminotransferase, cytosol
   2-Oxoglutarate + L-Histidinol phosphate → L-Glutamate + 3-(Imidazol-4-yl)-2-oxopropyl phosphate  (cytosol)
   Genes: Cre16.g672385.t1.1

9. histidinol-phosphatase, cytosol, EC 3.1.3.15
   H+ + H2O + L-Histidinol phosphate → L-Histidinol + Phosphate  (cytosol)

10. histidinol dehydrogenase, cytosol, EC 1.1.1.23
   H2O + L-Histidinol + 2 NAD+ → 4 H+ + L-Histidine + 2 NADH  (cytosol)
   Genes: Cre02.g077350.t1.2

11. histidine---tRNA ligase
   ATP + L-Histidine + tRNA(His) → AMP + H+ + L-Histidyl-tRNA(His) + Diphosphate  (cytosol)
   Genes: Cre02.g142352.t1.1

12. Histidine-tRNA aminoacylhydrolase
   H2O + L-Histidyl-tRNA(His) → L-Histidine + tRNA(His)  (cytosol)
   Genes: Cre17.g747297.t1.1 or Cre02.g076600.t1.2

13. histidase
   L-Histidine → Ammonium + Urocanate  (cytosol)

14. urocanase, EC 4.2.1.49
   H2O + Urocanate → 4-Imidazolone-5-propanoate + H+  (cytosol)

15. 4-oxoglutaramate generation (non-enzymatic)
   4-Imidazolone-5-propanoate + H+ + 3 H2O + 2 NAD+ → 4-oxoglutaramate + Formate + 2 NADH + Ammonium  (cytosol)

16. Hydrolysis (non-enzymatic)
   4-oxoglutaramate + H2O → 2-Oxoglutarate + Ammonium  (cytosol)

17. 5-Amino-2-oxopentanoate:2-oxoglutarate aminotransferase, chloroplast, EC 2.6.1.9
   2-Oxoglutarate + L-Histidinol phosphate → L-Glutamate + 3-(Imidazol-4-yl)-2-oxopropyl phosphate  (chloroplast)
   Genes: Cre16.g672385.t1.1

18. 5-Amino-2-oxopentanoate:2-oxoglutarate aminotransferase, chloroplast, EC 2.6.1.9
   L-Glutamate + 3-(Imidazol-4-yl)-2-oxopropyl phosphate → 2-Oxoglutarate + L-Histidinol phosphate  (chloroplast)
   Genes: Cre16.g672385.t1.1

Subsystem: Histidine metabolism